DNA replication - Nocardia farcinica NCTC11134
KEGG pathway nfr03030
Organism: Nocardia farcinica NCTC11134 (Prokaryotes > Bacteria > Actinomycetota > Nocardia)
The steps and any description are KEGG's general ones. This genome's genes are matched to them by orthology.
Only part of this genome's gene assignments is listed here.
Class: Genetic Information Processing > Replication and repair

Genes
- ligA_1 (ERS450000_01197): DNA ligase [K01972; EC 6.5.1.2]
- ligA_2 (ERS450000_05645): DNA ligase [K01972; EC 6.5.1.2]
- dnaB (ERS450000_04283): Replicative DNA helicase [K02314; EC 5.6.2.3]
- dnaG (ERS450000_02648): DNA primase [K02316; EC 2.7.7.101]
- polA_2 (ERS450000_02237): DNA polymerase I [K02335; EC 2.7.7.7]
- dnaE_1 (ERS450000_02313): DNA polymerase III subunit alpha [K02337; EC 2.7.7.7]
- bmrR_1 (ERS450000_02978): Multidrug-efflux transporter 1 regulator [K02338; EC 2.7.7.7]
- dnaN_1 (ERS450000_04184): DNA polymerase III subunit beta [K02338; EC 2.7.7.7]
- dnaN_2 (ERS450000_05957): DNA polymerase III subunit beta [K02338; EC 2.7.7.7]
- ERS450000_02721: DNA polymerase III%2C delta subunit [K02340; EC 2.7.7.7]
- dnaX_1 (ERS450000_03879): DNA polymerase III subunit tau [K02341; EC 2.7.7.7]
- polC_1 (ERS450000_02392): DNA polymerase III polC-type [K02342; EC 2.7.7.7]
- dnaQ (ERS450000_05340): DNA polymerase III subunit epsilon [K02342; EC 2.7.7.7]
- polC_2 (ERS450000_05904): DNA polymerase III polC-type [K02342; EC 2.7.7.7]
- dnaX_2 (ERS450000_03960): DNA polymerase III subunit tau [K02343; EC 2.7.7.7]
- ssb_2 (ERS450000_04286): Helix-destabilizing protein [K03111]
- rnhA (ERS450000_04237): Ribonuclease H [K03469; EC 3.1.26.4]
- rnhB (ERS450000_05769): Ribonuclease HII [K03470; EC 3.1.26.4]
- ERS450000_02514: bifunctional RNase H/acid phosphatase [K22316; EC 3.1.26.4, 3.1.3.73]
